A KEGG organism pathway
Organism: Salinivibrio sp. YCSC6 (Prokaryotes > Bacteria > other Gammaproteobacteria > Salinivibrio) (part 8 of 8)
Projected from a reference pathway through KEGG orthologs, so not all of it need apply to this organism.

[Further reactions]
Cys-Gly <=> Glycine + L-Cysteine. Cys-Gly + H2O <=> L-Cysteine + Glycine (R00899, EC 3.4.11.1, 3.4.11.2, 3.4.11.23, 3.4.13.-). Catalysed by leucyl aminopeptidase: pepA (E8E00_11545); aminopeptidase N: pepN (E8E00_06640); dipeptidase D: E8E00_09875; PepB aminopeptidase: pepB (E8E00_02755).
Glutathione <=> R-S-Glutathione. RX + Glutathione <=> Halide + R-S-Glutathione (R03522, EC 2.5.1.18). Catalysed by glutathione S-transferase: E8E00_03610, E8E00_15425, E8E00_15430.
R-S-Cysteinylglycine <=> S-Substituted L-cysteine. R-S-Cysteinylglycine + H2O <=> S-Substituted L-cysteine + Glycine (R04951, EC 3.4.11.1, 3.4.11.2, 3.4.11.23, 3.4.13.-). Catalysed by leucyl aminopeptidase: pepA; aminopeptidase N: pepN; dipeptidase D: E8E00_09875; PepB aminopeptidase: pepB.
Glutathione disulfide <=> Glutathione. 2 Glutathione + NADP+ <=> Glutathione disulfide + NADPH + H+ (R00115, EC 1.8.1.7). Catalysed by glutathione reductase (NADPH): gorA (E8E00_13375).
Glutathione disulfide <=> Glutathione. 2 Glutathione + ROOH <=> Glutathione disulfide + H2O + ROH (R12578, EC 1.11.1.27). Catalysed by glutathione-dependent peroxiredoxin: E8E00_12440; glutaredoxin/glutathione-dependent peroxiredoxin: E8E00_07380.
4-Hydroxy-2-oxoglutarate <=> Glyoxylate. 4-Hydroxy-2-oxoglutarate <=> Pyruvate + Glyoxylate (R00470, EC 4.1.3.42). Catalysed by 2-dehydro-3-deoxyphosphogluconate aldolase / (4S)-4-hydroxy-2-oxoglutarate aldolase: E8E00_15255.
L-Asparagine <=> L-Aspartate. L-Asparagine + H2O <=> L-Aspartate + Ammonia (R00485, EC 3.5.1.1). Catalysed by L-asparaginase: ansA (E8E00_03615).
L-Asparagine <=> L-Aspartate. ATP + L-Aspartate + L-Glutamine + H2O <=> AMP + Diphosphate + L-Asparagine + L-Glutamate (R00578, EC 6.3.5.4). Catalysed by asparagine synthase (glutamine-hydrolysing): E8E00_08845.
ITP <=> IDP. ITP + H2O <=> IDP + Orthophosphate (R00719, EC 3.6.1.73). Catalysed by inosine/xanthosine triphosphatase: yjjX (E8E00_02285).
ITP <=> IMP. ITP + H2O <=> IMP + Diphosphate (R00720, EC 3.6.1.66). Catalysed by XTP/dITP diphosphohydrolase: rdgB; nucleoside triphosphate diphosphatase: mazG.
ITP <=> IDP. ATP + IDP <=> ADP + ITP (R00722, EC 2.7.4.6). Catalysed by nucleoside-diphosphate kinase: E8E00_02760.
Ethanol <=> Acetaldehyde. Ethanol + NAD+ <=> Acetaldehyde + NADH + H+ (R00754, EC 1.1.1.1). Catalysed by S-(hydroxymethyl)glutathione dehydrogenase / alcohol dehydrogenase: E8E00_14970; acetaldehyde dehydrogenase / alcohol dehydrogenase: adhE; alcohol dehydrogenase: yiaY.
Maltose 6'-phosphate <=> D-Glucose 6-phosphate. H2O + Maltose 6'-phosphate <=> D-Glucose + D-Glucose 6-phosphate (R00838, EC 3.2.1.122). Catalysed by maltose-6'-phosphate glucosidase: E8E00_02390.
Dolichyl phosphate D-mannose <=> GDP-mannose + Dolichyl phosphate. GDP-mannose + Dolichyl phosphate <=> GDP + Dolichyl phosphate D-mannose (R01009, EC 2.4.1.83). Catalysed by dolichol-phosphate mannosyltransferase: E8E00_04240.
D-Ribose <=> D-Ribose 5-phosphate. ATP + D-Ribose <=> ADP + D-Ribose 5-phosphate (R01051, EC 2.7.1.15). Catalysed by ribokinase: rbsK (E8E00_04470).
ADP-ribose <=> D-Ribose 5-phosphate. ADP-ribose + H2O <=> AMP + D-Ribose 5-phosphate (R01054, EC 3.6.1.13, 3.6.1.-). Catalysed by ADP-ribose diphosphatase: E8E00_01610, E8E00_14285; ADP compounds hydrolase: nudE (E8E00_00495).
Butanal <=> Butanoyl-CoA. Butanal + CoA + NAD+ <=> Butanoyl-CoA + NADH + H+ (R01172, EC 1.2.1.10). Catalysed by acetaldehyde dehydrogenase / alcohol dehydrogenase: adhE.
O-Acetyl-L-homoserine <=> L-Homocysteine. O-Acetyl-L-homoserine + Hydrogen sulfide <=> L-Homocysteine + Acetate (R01287, EC 2.5.1.49). Catalysed by O-acetylhomoserine (thiol)-lyase: E8E00_12485.
Acyl-[acyl-carrier protein] <=> trans-2,3-Dehydroacyl-[acyl-carrier protein]. Acyl-[acyl-carrier protein] + NADP+ <=> trans-2,3-Dehydroacyl-[acyl-carrier protein] + NADPH + H+ (R01404, EC 1.3.1.10). Catalysed by enoyl-[acyl-carrier protein] reductase I: fabI.
5-Methylcytosine <=> Thymine. 5-Methylcytosine + H2O <=> Thymine + Ammonia (R01411, EC 3.5.4.1). Catalysed by cytosine/creatinine deaminase: E8E00_07410.
Cob(I)alamin <=> Cobamide coenzyme. ATP + Cob(I)alamin <=> Triphosphate + Cobamide coenzyme (R01492, EC 2.5.1.17). Catalysed by cob(I)alamin adenosyltransferase: cobO.
Deoxycytidine <=> dCMP. dCMP + H2O <=> Deoxycytidine + Orthophosphate (R01664, EC 3.1.3.5, 3.1.3.89, 3.1.3.-). Catalysed by 5'-nucleotidase: E8E00_14050; 5'/3'-nucleotidase: surE; 5'-deoxynucleotidase: E8E00_03440; pyrimidine 5'-nucleotidase: E8E00_08970; 5'-nucleotidase / UDP-sugar diphosphatase: E8E00_09475.
Pyridoxal <=> Pyridoxamine. Pyridoxamine + H2O + Oxygen <=> Pyridoxal + Ammonia + Hydrogen peroxide (R01710, EC 1.4.3.5). Catalysed by pyridoxamine 5'-phosphate oxidase: pdxH.
Pyridoxal <=> Pyridoxine. Pyridoxine + Oxygen <=> Pyridoxal + Hydrogen peroxide (R01711, EC 1.4.3.5). Catalysed by pyridoxamine 5'-phosphate oxidase: pdxH.
(R)-S-Lactoylglutathione <=> (R)-Lactate. (R)-S-Lactoylglutathione + H2O <=> Glutathione + (R)-Lactate (R01736, EC 3.1.2.6). Catalysed by hydroxyacylglutathione hydrolase: E8E00_06215, gloB (E8E00_10045).
O-Acetyl-L-homoserine <=> L-Homoserine. Acetyl-CoA + L-Homoserine <=> CoA + O-Acetyl-L-homoserine (R01776, EC 2.3.1.31). Catalysed by homoserine O-succinyltransferase/O-acetyltransferase: metA.
O-Acetyl-L-homoserine <=> L-Homocysteine. O-Acetyl-L-homoserine + Thiosulfate + Thioredoxin + H+ <=> L-Homocysteine + Sulfite + Thioredoxin disulfide + Acetate (R02026). Catalysed by cystathionine gamma-synthase: metB; O-acetylhomoserine (thiol)-lyase: E8E00_12485.
Mannitol <=> D-Mannitol 1-phosphate. D-Mannitol 1-phosphate + H2O <=> Mannitol + Orthophosphate (R02167, EC 3.1.3.22). Catalysed by mannitol-1-/sugar-/sorbitol-6-/2-deoxyglucose-6-phosphatase: hxpB (E8E00_06995).
(S)-Lactaldehyde <=> Methylglyoxal. (S)-Lactaldehyde + NAD+ <=> Methylglyoxal + NADH + H+ (R10715, EC 1.1.1.6). Catalysed by glycerol dehydrogenase: E8E00_07810.
Nicotinamide-beta-riboside <=> Nicotinamide D-ribonucleotide. Nicotinamide D-ribonucleotide + H2O <=> Nicotinamide-beta-riboside + Orthophosphate (R02323, EC 3.1.3.5). Catalysed by 5'-nucleotidase: E8E00_14050; 5'/3'-nucleotidase: surE; 5'-nucleotidase / UDP-sugar diphosphatase: E8E00_09475.
Nicotinamide D-ribonucleotide <=> NAD+. NAD+ + H2O <=> AMP + Nicotinamide D-ribonucleotide (R00103, EC 3.6.1.22, 3.6.1.9). Catalysed by NAD+ diphosphatase: nudC; nucleoside triphosphate diphosphatase: mazG.
Nicotinamide D-ribonucleotide <=> NAD+. ATP + Nicotinamide D-ribonucleotide <=> Diphosphate + NAD+ (R00137, EC 2.7.7.18). Catalysed by nicotinate-nucleotide adenylyltransferase: E8E00_14110.
Nicotinamide D-ribonucleotide <=> Nicotinate D-ribonucleotide. Nicotinamide D-ribonucleotide + H2O <=> Nicotinate D-ribonucleotide + Ammonia (R02322, EC 3.5.1.42). Catalysed by nicotinamide-nucleotide amidase: E8E00_10665.
Deoxycytidine <=> Deoxyuridine. Deoxycytidine + H2O <=> Deoxyuridine + Ammonia (R02485, EC 3.5.4.5). Catalysed by cytidine deaminase: cdd.
Deoxyuridine <=> dUMP. ATP + Deoxyuridine <=> ADP + dUMP (R02099, EC 2.7.1.21). Catalysed by thymidine kinase: E8E00_08595.
Deoxyuridine <=> dUMP. dUMP + H2O <=> Deoxyuridine + Orthophosphate (R02102, EC 3.1.3.5, 3.1.3.89, 3.1.3.-). Catalysed by 5'-nucleotidase: E8E00_14050; 5'/3'-nucleotidase: surE; 5'-deoxynucleotidase: E8E00_03440; pyrimidine 5'-nucleotidase: E8E00_08970; 5'-nucleotidase / UDP-sugar diphosphatase: E8E00_09475.
Deoxyuridine <=> Uracil. Deoxyuridine + Orthophosphate <=> Uracil + 2-Deoxy-D-ribose 1-phosphate (R02484, EC 2.4.2.3, 2.4.2.4). Catalysed by uridine phosphorylase: E8E00_07705, E8E00_14930; thymidine phosphorylase: deoA.
(R)-S-Lactoylglutathione <=> Methylglyoxal. (R)-S-Lactoylglutathione <=> Glutathione + Methylglyoxal (R02530, EC 4.4.1.5). Catalysed by lactoylglutathione lyase: gloA (E8E00_03730).
Mannitol <=> D-Mannitol 1-phosphate. Protein N(pi)-phospho-L-histidine + Mannitol <=> Protein histidine + D-Mannitol 1-phosphate (R02704, EC 2.7.1.197). Catalysed by mannitol PTS system EIIA component: E8E00_14835; mannitol PTS system EIICBA or EIICB component: E8E00_14840.
beta-D-Fructose 6-phosphate <=> alpha-D-Glucose 6-phosphate. alpha-D-Glucose 6-phosphate <=> beta-D-Fructose 6-phosphate (R02740, EC 5.3.1.9). Catalysed by glucose-6-phosphate isomerase: E8E00_01140.
2-Deoxy-D-ribose 1-phosphate <=> 2-Deoxy-D-ribose 5-phosphate (R02749, EC 5.4.2.7). Catalysed by phosphopentomutase: E8E00_02235.
2-Deoxy-D-ribose 5-phosphate <=> D-Glyceraldehyde 3-phosphate. 2-Deoxy-D-ribose 5-phosphate <=> D-Glyceraldehyde 3-phosphate + Acetaldehyde (R01066, EC 4.1.2.4). Catalysed by deoxyribose-phosphate aldolase: deoC (E8E00_02225).
2-Deoxy-D-ribose 5-phosphate <=> Deoxyribose. 2-Deoxy-D-ribose 5-phosphate + ADP <=> Deoxyribose + ATP (R02750, EC 2.7.1.15). Catalysed by ribokinase: rbsK.
3-Oxoacyl-[acyl-carrier protein] <=> (3R)-3-Hydroxyacyl-[acyl-carrier protein]. (3R)-3-Hydroxyacyl-[acyl-carrier protein] + NADP+ <=> 3-Oxoacyl-[acyl-carrier protein] + NADPH + H+ (R02767, EC 1.1.1.100). Catalysed by 3-oxoacyl-[acyl-carrier protein] reductase: fabG, E8E00_15600.
(3R)-3-Hydroxyacyl-[acyl-carrier protein] <=> trans-2,3-Dehydroacyl-[acyl-carrier protein]. (3R)-3-Hydroxyacyl-[acyl-carrier protein] <=> trans-2,3-Dehydroacyl-[acyl-carrier protein] + H2O (R10208, EC 4.2.1.59). Catalysed by 3-hydroxyacyl-[acyl-carrier protein] dehydratase / trans-2-decenoyl-[acyl-carrier protein] isomerase: fabA; 3-hydroxyacyl-[acyl-carrier-protein] dehydratase: fabZ.
UDP-N-acetylmuramoyl-L-alanine <=> UDP-N-acetylmuramoyl-L-alanyl-D-glutamate. ATP + UDP-N-acetylmuramoyl-L-alanine + D-Glutamate <=> ADP + Orthophosphate + UDP-N-acetylmuramoyl-L-alanyl-D-glutamate (R02783, EC 6.3.2.9). Catalysed by UDP-N-acetylmuramoylalanine--D-glutamate ligase: murD (E8E00_11465).
UDP-N-acetylmuramoyl-L-alanyl-gamma-D-glutamyl-L-lysine <=> UDPMurNAc(oyl-L-Ala-D-gamma-Glu-L-Lys-D-Ala-D-Ala). ATP + UDP-N-acetylmuramoyl-L-alanyl-gamma-D-glutamyl-L-lysine + D-Alanyl-D-alanine <=> ADP + Orthophosphate + UDPMurNAc(oyl-L-Ala-D-gamma-Glu-L-Lys-D-Ala-D-Ala) (R04573, EC 6.3.2.10). Catalysed by UDP-N-acetylmuramoyl-tripeptide--D-alanyl-D-alanine ligase: murF.
UDPMurNAc(oyl-L-Ala-D-gamma-Glu-L-Lys-D-Ala-D-Ala) <=> MurAc(oyl-L-Ala-D-gamma-Glu-L-Lys-D-Ala-D-Ala)-diphospho-undecaprenol. UDPMurNAc(oyl-L-Ala-D-gamma-Glu-L-Lys-D-Ala-D-Ala) + di-trans,poly-cis-Undecaprenyl phosphate <=> UMP + MurAc(oyl-L-Ala-D-gamma-Glu-L-Lys-D-Ala-D-Ala)-diphospho-undecaprenol (R05629, EC 2.7.8.13). Catalysed by phospho-N-acetylmuramoyl-pentapeptide-transferase: mraY.
MurAc(oyl-L-Ala-D-gamma-Glu-L-Lys-D-Ala-D-Ala)-diphospho-undecaprenol <=> Undecaprenyl-diphospho-N-acetylmuramoyl-(N-acetylglucosamine)-L-alanyl-gamma-D-glutamyl-L-lysyl-D-alanyl-D-alanine. MurAc(oyl-L-Ala-D-gamma-Glu-L-Lys-D-Ala-D-Ala)-diphospho-undecaprenol + UDP-N-acetyl-alpha-D-glucosamine <=> Undecaprenyl-diphospho-N-acetylmuramoyl-(N-acetylglucosamine)-L-alanyl-gamma-D-glutamyl-L-lysyl-D-alanyl-D-alanine + UDP (R05662, EC 2.4.1.227). Catalysed by UDP-N-acetylglucosamine--N-acetylmuramyl-(pentapeptide) pyrophosphoryl-undecaprenol N-acetylglucosamine transferase: murG.
XTP <=> Xanthosine 5'-phosphate. XTP + H2O <=> Xanthosine 5'-phosphate + Diphosphate (R02720, EC 3.6.1.66). Catalysed by XTP/dITP diphosphohydrolase: rdgB.
Pantetheine <=> Pantetheine 4'-phosphate. ATP + Pantetheine <=> ADP + Pantetheine 4'-phosphate (R02971, EC 2.7.1.33). Catalysed by type I pantothenate kinase: E8E00_00585.
N-Formyl-L-aspartate <=> L-Aspartate. N-Formyl-L-aspartate + H2O <=> Formate + L-Aspartate (R00526, EC 3.5.1.15). Catalysed by aspartoacylase: E8E00_16185.
UDP-N-acetylmuramoyl-L-alanine <=> UDP-N-acetylmuramate. ATP + UDP-N-acetylmuramate + L-Alanine <=> ADP + Orthophosphate + UDP-N-acetylmuramoyl-L-alanine (R03193, EC 6.3.2.8). Catalysed by UDP-N-acetylmuramate--alanine ligase: murC (E8E00_11450).
O-Acetyl-L-homoserine <=> L-Cystathionine. O-Acetyl-L-homoserine + L-Cysteine <=> L-Cystathionine + Acetate (R03217, EC 2.5.1.48). Catalysed by cystathionine gamma-synthase: metB.
3'-AMP <=> Adenosine. 3'-AMP + H2O <=> Adenosine + Orthophosphate (R01562, EC 3.1.3.6). Catalysed by 5'/3'-nucleotidase: surE.
3'-UMP <=> Uridine. 3'-UMP + H2O <=> Uridine + Orthophosphate (R01877, EC 3.1.3.6). Catalysed by 5'/3'-nucleotidase: surE.
Carbamate <=> Carbamoyl phosphate. ATP + Carbamate <=> ADP + Carbamoyl phosphate (R01395, EC 2.7.2.2, 6.3.5.5). Catalysed by carbamate kinase: arcC; carbamoyl-phosphate synthase large subunit: carB, E8E00_04330; carbamoyl-phosphate synthase small subunit: carA.
Glutaminyl-tRNA <=> L-Glutamine. ATP + L-Glutamine + tRNA(Gln) <=> AMP + Diphosphate + Glutaminyl-tRNA (R03652, EC 6.1.1.18). Catalysed by glutaminyl-tRNA synthetase: glnS (E8E00_08815).
Phylloquinone <=> Phylloquinol. Phylloquinone + NADH + H+ <=> Phylloquinol + NAD+ (R03816, EC 1.6.5.2). Catalysed by NAD(P)H dehydrogenase (quinone): wrbA, E8E00_11000.
3'-CMP <=> Cytidine. 3'-CMP + H2O <=> Cytidine + Orthophosphate (R02370, EC 3.1.3.6). Catalysed by 5'/3'-nucleotidase: surE.
3-Hydroxyisovaleryl-CoA <=> 3-Methylcrotonyl-CoA. 3-Hydroxyisovaleryl-CoA <=> 3-Methylcrotonyl-CoA + H2O (R04137, EC 4.2.1.17). Catalysed by 3-hydroxyacyl-CoA dehydrogenase / enoyl-CoA hydratase / 3-hydroxybutyryl-CoA epimerase: fadJ; 3-hydroxyacyl-CoA dehydrogenase / enoyl-CoA hydratase / 3-hydroxybutyryl-CoA epimerase / enoyl-CoA isomerase: fadB.
Globoside <=> alpha-D-Galactosyl-(1->4)-beta-D-galactosyl-(1->4)-beta-D-glucosyl-(1<->1)-ceramide. alpha-D-Galactosyl-(1->4)-beta-D-galactosyl-(1->4)-beta-D-glucosyl-(1<->1)-ceramide + N-Acetyl-D-galactosamine <=> Globoside + H2O (R04184, EC 3.2.1.52). Catalysed by hexosaminidase: E8E00_00555, E8E00_04510.
(2S,3S)-3-Hydroxy-2-methylbutanoyl-CoA <=> 2-Methylacetoacetyl-CoA. (2S,3S)-3-Hydroxy-2-methylbutanoyl-CoA + NAD+ <=> 2-Methylacetoacetyl-CoA + NADH + H+ (R04203, EC 1.1.1.35). Catalysed by 3-hydroxyacyl-CoA dehydrogenase / enoyl-CoA hydratase / 3-hydroxybutyryl-CoA epimerase: fadJ; 3-hydroxyacyl-CoA dehydrogenase / enoyl-CoA hydratase / 3-hydroxybutyryl-CoA epimerase / enoyl-CoA isomerase: fadB.
(2S,3S)-3-Hydroxy-2-methylbutanoyl-CoA <=> 2-Methylbut-2-enoyl-CoA. (2S,3S)-3-Hydroxy-2-methylbutanoyl-CoA <=> 2-Methylbut-2-enoyl-CoA + H2O (R04204, EC 4.2.1.17). Catalysed by 3-hydroxyacyl-CoA dehydrogenase / enoyl-CoA hydratase / 3-hydroxybutyryl-CoA epimerase: fadJ; 3-hydroxyacyl-CoA dehydrogenase / enoyl-CoA hydratase / 3-hydroxybutyryl-CoA epimerase / enoyl-CoA isomerase: fadB.
O-1-Alk-1-enyl-2-acyl-sn-glycero-3-phosphoethanolamine <=> 1-Alkenyl-2-acylglycerol. O-1-Alk-1-enyl-2-acyl-sn-glycero-3-phosphoethanolamine + H2O <=> 1-Alkenyl-2-acylglycerol + Ethanolamine phosphate (R07381, EC 3.1.4.3). Catalysed by phospholipase C: E8E00_15580.
N-Acetyl-D-galactosaminyl-(N-acetylneuraminyl)-D-galactosyl-D-glucosylceramide <=> GM3. N-Acetyl-D-galactosaminyl-(N-acetylneuraminyl)-D-galactosyl-D-glucosylceramide + H2O <=> GM3 + N-Acetyl-D-galactosamine (R04586, EC 3.2.1.52). Catalysed by hexosaminidase: E8E00_00555, E8E00_04510.
Se-Methyl-L-selenocysteine <=> Methaneselenol. Se-Methyl-L-selenocysteine + H2O <=> Pyruvate + Ammonia + Methaneselenol (R09366, EC 4.4.1.1). Catalysed by cystathionine gamma-lyase: E8E00_15490.
L-Selenocysteine <=> L-Selenocystathionine. O-Phosphorylhomoserine + L-Selenocysteine <=> L-Selenocystathionine + Orthophosphate (R04944, EC 2.5.1.48). Catalysed by cystathionine gamma-synthase: metB.
L-Selenocystathionine <=> Selenohomocysteine. L-Selenocystathionine + H2O <=> Selenohomocysteine + Ammonia + Pyruvate (R04941, EC 4.4.1.13). Catalysed by cysteine-S-conjugate beta-lyase: metC.
Selenohomocysteine <=> L-Selenomethionine. Selenohomocysteine + 5-Methyltetrahydropteroyltri-L-glutamate <=> L-Selenomethionine + Tetrahydropteroyltri-L-glutamate (R09365, EC 2.1.1.13, 2.1.1.14). Catalysed by 5-methyltetrahydrofolate--homocysteine methyltransferase: metH; 5-methyltetrahydropteroyltriglutamate--homocysteine methyltransferase: metE.
L-Selenomethionine <=> Methaneselenol. L-Selenomethionine + H2O <=> Methaneselenol + Ammonia + 2-Oxobutanoate (R04770, EC 4.4.1.1). Catalysed by cystathionine gamma-lyase: E8E00_15490.
L-Selenomethionine <=> Selenomethionyl-tRNA(Met). ATP + L-Selenomethionine + tRNA(Met) <=> AMP + Diphosphate + Selenomethionyl-tRNA(Met) (R04773, EC 6.1.1.10). Catalysed by methionyl-tRNA synthetase: metG (E8E00_08510).
L-Selenocysteine <=> L-Selenocystathionine. O-Succinyl-L-homoserine + L-Selenocysteine <=> L-Selenocystathionine + Succinate (R04946, EC 2.5.1.48). Catalysed by cystathionine gamma-synthase: metB.
GA2 <=> Lactosylceramide. GA2 + H2O <=> Lactosylceramide + N-Acetyl-D-galactosamine (R03492, EC 3.2.1.52). Catalysed by hexosaminidase: E8E00_00555, E8E00_04510.
Guanosine 3'-phosphate <=> Guanosine. Guanosine 3'-phosphate + H2O <=> Guanosine + Orthophosphate (R02148, EC 3.1.3.6). Catalysed by 5'/3'-nucleotidase: surE.
trans-3-Chloroallyl aldehyde <=> trans-3-Chloro-2-propene-1-ol. trans-3-Chloro-2-propene-1-ol + NAD+ <=> trans-3-Chloroallyl aldehyde + NADH + H+ (R05233, EC 1.1.1.1). Catalysed by S-(hydroxymethyl)glutathione dehydrogenase / alcohol dehydrogenase: E8E00_14970; acetaldehyde dehydrogenase / alcohol dehydrogenase: adhE; alcohol dehydrogenase: yiaY.
cis-3-Chloroallyl aldehyde <=> cis-3-Chloro-2-propene-1-ol. cis-3-Chloro-2-propene-1-ol + NAD+ <=> cis-3-Chloroallyl aldehyde + NADH + H+ (R05234, EC 1.1.1.1). Catalysed by S-(hydroxymethyl)glutathione dehydrogenase / alcohol dehydrogenase: E8E00_14970; acetaldehyde dehydrogenase / alcohol dehydrogenase: adhE; alcohol dehydrogenase: yiaY.
Reduced riboflavin <=> Riboflavin. Reduced riboflavin + NADP+ <=> Riboflavin + NADPH + H+ (R05707, EC 1.5.1.41). Catalysed by NAD(P)H-flavin reductase: E8E00_13335.
D-Sorbitol <=> Sorbitol 6-phosphate. Protein N(pi)-phospho-L-histidine + D-Sorbitol <=> Protein histidine + Sorbitol 6-phosphate (R05820, EC 2.7.1.198). Catalysed by glucitol/sorbitol PTS system EIIA component: E8E00_06975; glucitol/sorbitol PTS system EIIB component: E8E00_06980; glucitol/sorbitol PTS system EIIC component: srlA (E8E00_06985).
Sorbitol 6-phosphate <=> Sorbose 1-phosphate. Sorbitol 6-phosphate + NADP+ <=> Sorbose 1-phosphate + NADPH + H+ (R03234, EC 1.1.1.-). Catalysed by L-sorbose 1-phosphate reductase: E8E00_14845.
Sorbitol 6-phosphate <=> D-Fructose 6-phosphate. Sorbitol 6-phosphate + NAD+ <=> D-Fructose 6-phosphate + NADH + H+ (R07133, EC 1.1.1.140). Catalysed by sorbitol-6-phosphate 2-dehydrogenase: srlD (E8E00_06970).
L-Allothreonine <=> Glycine. L-Allothreonine <=> Glycine + Acetaldehyde (R06171, EC 4.1.2.48). Catalysed by threonine aldolase: ltaE.
(R)-Lipoate <=> Lipoyl-AMP. ATP + (R)-Lipoate <=> Diphosphate + Lipoyl-AMP (R07770, EC 6.3.1.20). Catalysed by lipoate---protein ligase: E8E00_06890.
N-Acetyl-D-galactosamine <=> N-Acetyl-D-galactosamine 6-phosphate. N-Acetyl-D-galactosamine + Protein N(pi)-phospho-L-histidine <=> N-Acetyl-D-galactosamine 6-phosphate + Protein histidine (R08366, EC 2.7.1.-). Catalysed by N-acetylgalactosamine PTS system EIIA component: E8E00_11015; N-acetylgalactosamine PTS system EIIB component: agaV (E8E00_11030); N-acetylgalactosamine PTS system EIIC component: E8E00_11025; N-acetylgalactosamine PTS system EIID component: E8E00_11020.
N-Acetyl-D-galactosamine 6-phosphate <=> D-Galactosamine 6-phosphate. N-Acetyl-D-galactosamine 6-phosphate + H2O <=> D-Galactosamine 6-phosphate + Acetate (R05168, EC 3.5.1.-). Catalysed by N-acetylgalactosamine-6-phosphate deacetylase: nagA (E8E00_11010).
D-Galactosamine <=> D-Galactosamine 6-phosphate. D-Galactosamine + Protein N(pi)-phospho-L-histidine <=> D-Galactosamine 6-phosphate + Protein histidine (R08367, EC 2.7.1.-). Catalysed by N-acetylgalactosamine PTS system EIIA component: E8E00_11015.
Reduced riboflavin <=> Riboflavin. Reduced riboflavin + NAD+ <=> Riboflavin + NADH + H+ (R09750, EC 1.5.1.41). Catalysed by NAD(P)H-flavin reductase: E8E00_13335.
Propane-1,2-diol <=> Hydroxyacetone. Propane-1,2-diol + NAD+ <=> Hydroxyacetone + NADH + H+ (R10717, EC 1.1.1.6). Catalysed by glycerol dehydrogenase: E8E00_07810.
(S)-2-Aminobutanoate <=> 2-Oxobutanoate. (S)-2-Aminobutanoate + 2-Oxoglutarate <=> 2-Oxobutanoate + L-Glutamate (R10991, EC 2.6.1.42). Catalysed by branched-chain amino acid aminotransferase: ilvE.
(S)-2-Aminobutanoate <=> gamma-L-Glutamyl-L-2-aminobutyrate. ATP + L-Glutamate + (S)-2-Aminobutanoate <=> ADP + Orthophosphate + gamma-L-Glutamyl-L-2-aminobutyrate (R10993, EC 6.3.2.2). Catalysed by glutamate---cysteine ligase: E8E00_10580.
(R)-Lipoate <=> Enzyme N6-(lipoyl)lysine. ATP + (R)-Lipoate + [Lipoyl-carrier protein]-L-lysine <=> Protein N6-(lipoyl)lysine + AMP + Diphosphate (R11143, EC 6.3.1.20). Catalysed by lipoate---protein ligase: E8E00_06890.
Isomaltose <=> D-Glucose. Isomaltose + H2O <=> alpha-D-Glucose + D-Glucose (R01718, EC 3.2.1.10). Catalysed by oligo-1,6-glucosidase: E8E00_14440.
H. pylori KDO2-lipid IVA <=> Stearoyl-KDO2-lipid IVA. Octadecanoyl-[acyl-carrier protein] + H. pylori KDO2-lipid IVA <=> Stearoyl-KDO2-lipid IVA + Acyl-carrier protein (R12193, EC 2.3.1.-). Catalysed by Kdo2-lipid IVA lauroyltransferase/acyltransferase: lpxL.
Acyl-[acyl-carrier protein] <=> Acyl phosphate. Acyl-[acyl-carrier protein] + Orthophosphate <=> Acyl phosphate + Acyl-carrier protein (R12240, EC 2.3.1.274). Catalysed by phosphate acyltransferase: plsX (E8E00_04580).
(R)-Lipoate <=> Lipoylprotein. ATP + (R)-Lipoate + Glycine cleavage system H <=> Lipoylprotein + AMP + Diphosphate (R12433, EC 6.3.1.20). Catalysed by lipoate---protein ligase: E8E00_06890.
Dihydrolipoate <=> Dihydrolipoyl-AMP. ATP + Dihydrolipoate <=> Dihydrolipoyl-AMP + Diphosphate (R12434). Catalysed by lipoate---protein ligase: E8E00_06890.
Acyl-[acyl-carrier protein] + Malonyl-[acyl-carrier protein] <=> 3-Oxoacyl-[acyl-carrier protein] + CO2 + Acyl-carrier protein (R02768, EC 2.3.1.179, 2.3.1.41). Catalysed by 3-oxoacyl-[acyl-carrier-protein] synthase I: fabB; 3-oxoacyl-[acyl-carrier-protein] synthase II: fabF.

[Other genes on the map]
ccoN (E8E00_06725): cytochrome-c oxidase, cbb3-type subunit I [K00404; EC 7.1.1.9]
ccoO (E8E00_06730): cytochrome-c oxidase, cbb3-type subunit II [K00405]
ccoP (E8E00_06740): cytochrome-c oxidase, cbb3-type subunit III [K00406]
E8E00_06735: cbb3-type cytochrome c oxidase subunit 3 [K00407]
petA (E8E00_11685): ubiquinol-cytochrome c reductase iron-sulfur subunit [K00411; EC 7.1.1.8]
E8E00_11680: cytochrome bc complex cytochrome b subunit [K00412]
E8E00_11675: cytochrome c1 [K00413]
cydX (E8E00_04070): cytochrome bd-I oxidase subunit CydX [K00424; EC 7.1.1.7]
cydX (E8E00_05265): cytochrome bd-I oxidase subunit CydX [K00424; EC 7.1.1.7]
E8E00_13920: acyl-CoA desaturase [K00507; EC 1.14.19.1]
atpB (E8E00_13775): F0F1 ATP synthase subunit A [K02108]
atpF (E8E00_13765): F0F1 ATP synthase subunit B [K02109]
atpE (E8E00_13770): F0F1 ATP synthase subunit C [K02110]
atpA (E8E00_13755): F0F1 ATP synthase subunit alpha [K02111; EC 7.1.2.2, 7.2.2.1]
atpD (E8E00_13745): F0F1 ATP synthase subunit beta [K02112; EC 7.1.2.2, 7.2.2.1]
atpH (E8E00_13760): F0F1 ATP synthase subunit delta [K02113]
atpC (E8E00_13740): F0F1 ATP synthase subunit epsilon [K02114]
atpG (E8E00_13750): F0F1 ATP synthase subunit gamma [K02115]
E8E00_13150: cytochrome c oxidase assembly protein [K02258]
ctaD (E8E00_13155): cytochrome c oxidase subunit I [K02274; EC 7.1.1.9]
coxB (E8E00_13160): cytochrome c oxidase subunit II [K02275; EC 7.1.1.9]
E8E00_13145: cytochrome c oxidase subunit 3 [K02276; EC 7.1.1.9]
E8E00_08825: glucosamine-6-phosphate deaminase [K02564; EC 3.5.99.6]
waaF (E8E00_12690): lipopolysaccharide heptosyltransferase II [K02843; EC 2.4.99.24]
E8E00_04295: O-antigen ligase family protein [K02847; EC 2.4.99.26]
E8E00_11485: peptidoglycan glycosyltransferase FtsI [K03587; EC 3.4.16.4]
E8E00_06060: NAD(P)/FAD-dependent oxidoreductase [K03885; EC 1.6.5.9]
mrcB (E8E00_11230): penicillin-binding protein 1B [K05365; EC 2.4.99.28, 3.4.16.4]
E8E00_12430: PBP1A family penicillin-binding protein [K05366; EC 2.4.99.28, 3.4.16.4]
mrdA (E8E00_09810): penicillin-binding protein 2 [K05515; EC 3.4.16.4]
E8E00_09825: D-alanyl-D-alanine carboxypeptidase [K07258; EC 3.4.16.4]
dacB (E8E00_02055): D-alanyl-D-alanine carboxypeptidase/D-alanyl-D-alanine-endopeptidase [K07259; EC 3.4.16.4, 3.4.21.-]
E8E00_07860: SCP2 domain-containing protein [K24843]

This pathway is Metabolic pathways - Salinivibrio sp. YCSC6.
KEGG pathway saly01100

[Modules complete in this genome]
Valine/isoleucine biosynthesis, pyruvate => valine / 2-oxobutanoate => isoleucine (M00019)
Serine biosynthesis, glycerate-3P => serine (M00020)
Cysteine biosynthesis, serine => cysteine (M00021)
Shikimate pathway, phosphoenolpyruvate + erythrose-4P => chorismate (M00022)
Tryptophan biosynthesis, chorismate => tryptophan (M00023)
Phenylalanine biosynthesis, chorismate => phenylpyruvate => phenylalanine (M00024)
Tyrosine biosynthesis, chorismate => HPP => tyrosine (M00025)
Riboflavin biosynthesis, plants and bacteria, GTP => riboflavin/FMN/FAD (M00125)
Tetrahydrofolate biosynthesis, GTP => THF (M00126)
Fumarate reductase, prokaryotes (M00150)
C10-C20 isoprenoid biosynthesis, bacteria (M00364)
Histidine biosynthesis, PRPP => histidine (M00026)
Thiamine biosynthesis, prokaryotes, AIR (+ DXP/tyrosine) => TMP/TPP (M00127)
Guanine ribonucleotide biosynthesis, IMP => GDP,GTP (M00050)
De novo pyrimidine biosynthesis, glutamine (+ PRPP) => UMP (M00051)
Pyrimidine ribonucleotide biosynthesis, UMP => UDP/UTP,CDP/CTP (M00052)
Cytochrome c oxidase, cbb3-type (M00156)
Ectoine biosynthesis, aspartate => ectoine (M00033)
Deoxyribonucleotide biosynthesis, ADP/GDP/CDP/UDP => dATP/dGTP/dCTP/dUTP (M00053)
beta-Oxidation, acyl-CoA synthesis (M00086)
KDO2-lipid A biosynthesis, Raetz pathway, LpxL-LpxM type (M00060)
CMP-KDO biosynthesis, ribulose-5P => CMP-KDO (M00063)
ADP-LDmanHep biosynthesis, sedoheptulose-7P => ADP-LDmanHep (M00064)
C1-unit interconversion, prokaryotes (M00140)
Cytochrome bd ubiquinol oxidase (M00153)
Tyrosine degradation, tyrosine => homogentisate (M00044)
Histidine degradation, histidine => N-formiminoglutamate => glutamate (M00045)
Succinate dehydrogenase, prokaryotes (M00149)
Citrate cycle, first carbon oxidation, oxaloacetate => 2-oxoglutarate (M00010)
Citrate cycle, second carbon oxidation, 2-oxoglutarate => oxaloacetate (M00011)
Glyoxylate cycle (M00012)
Glycolysis, core module involving three-carbon compounds (M00002)
Gluconeogenesis, oxaloacetate => fructose-6P (M00003)
Pentose phosphate pathway (Pentose phosphate cycle) (M00004)
PRPP biosynthesis, ribose-5P => PRPP (M00005)
Pentose phosphate pathway, oxidative phase, glucose-6P => ribulose-5P (M00006)
NAD biosynthesis, aspartate => quinolinate => NAD (M00115)
Menaquinone biosynthesis, chorismate (+ polyprenyl-PP) => menaquinol (M00116)
Ubiquinone biosynthesis, prokaryotes, chorismate (+ polyprenyl-PP) => ubiquinol (M00117)
Pentose phosphate pathway, non-oxidative phase, fructose-6P => ribose-5P (M00007)
Entner-Doudoroff pathway, glucose-6P => glyceraldehyde-3P + pyruvate (M00008)
Citrate cycle (TCA cycle, Krebs cycle) (M00009)
Proline biosynthesis, glutamate => proline (M00015)
Lysine biosynthesis, succinyl-DAP pathway, aspartate => lysine (M00016)
Methionine biosynthesis, aspartate => homoserine => methionine (M00017)
Threonine biosynthesis, aspartate => homoserine => threonine (M00018)
Coenzyme A biosynthesis, pantothenate => CoA (M00120)
Heme biosynthesis, plants and bacteria, glutamate => heme (M00121)
Biotin biosynthesis, pimeloyl-ACP/CoA => biotin (M00123)
Pyridoxal phosphate biosynthesis, erythrose-4P => pyridoxal-P (M00124)
C5 isoprenoid biosynthesis, non-mevalonate pathway (M00096)
Assimilatory sulfate reduction, sulfate => H2S (M00176)
Cytochrome bc1 complex respiratory unit (M00151)
Cytochrome c oxidase, prokaryotes (M00155)
Betaine biosynthesis, choline => betaine (M00555)
Glycine cleavage system (M00621)
Isoleucine biosynthesis, threonine => 2-oxobutanoate => isoleucine (M00570)
Pimeloyl-ACP biosynthesis, BioC-BioH pathway, malonyl-ACP => pimeloyl-ACP (M00572)
F-type ATPase, prokaryotes and chloroplasts (M00157)
Phosphate acetyltransferase-acetate kinase pathway, acetyl-CoA => acetate (M00579)
Leucine biosynthesis, 2-oxoisovalerate => 2-oxoisocaproate (M00432)
Fatty acid biosynthesis, initiation (M00082)
Fatty acid biosynthesis, elongation (M00083)
CAM (Crassulacean acid metabolism), dark (M00168)
Pyruvate oxidation, pyruvate => acetyl-CoA (M00307)
beta-Oxidation (M00087)
Phosphatidylethanolamine (PE) biosynthesis, PA => PS => PE (M00093)
Arginine biosynthesis, ornithine => arginine (M00844)
Siroheme biosynthesis, glutamyl-tRNA => siroheme (M00846)
Glycogen degradation, glycogen => glucose-6P (M00855)
dTDP-L-Rha biosynthesis, Glc-1P => dTDP-L-Rha (M00793)
Lipoic acid biosynthesis, plants and bacteria, octanoyl-ACP => dihydrolipoyl-E2/H (M00881)
Proline degradation, proline => glutamate (M00970)
UDP-GlcNAc biosynthesis, prokaryotes, Fru-6P => UDP-GlcNAc (M00909)
Ectoine degradation, ectoine => aspartate (M00919)
Ubiquinone biosynthesis, O2-independent, prokaryotes, chorismate (+ polyprenyl-PP) => ubiquinol (M00989)
UDP-MurNAc biosynthesis, Fru-6P => UDP-MurNAc (M00995)
PreQ1 biosynthesis, GTP => 7-Aminomethyl-7-deazaguanine (M00988)
UDP-GlcA/GalA biosynthesis, UDP-Glc => UDP-GlcA => UDP-GalA (M00999)
UDP-QuiNAc biosynthesis, UDP-GlcNAc => UDP-QuiNAc (M01009)
Methylcitrate cycle (M00982)

[Related pathways]
Glycolysis / Gluconeogenesis; Citrate cycle (TCA cycle); Pentose phosphate pathway; Pentose and glucuronate interconversions; Fructose and mannose metabolism; Galactose metabolism; Ascorbate and aldarate metabolism; Fatty acid biosynthesis; Fatty acid degradation; Ubiquinone and other terpenoid-quinone biosynthesis; Oxidative phosphorylation; Arginine biosynthesis; Purine metabolism; Pyrimidine metabolism; Alanine, aspartate and glutamate metabolism; Glycine, serine and threonine metabolism; Monobactam biosynthesis; Cysteine and methionine metabolism; Valine, leucine and isoleucine degradation; Valine, leucine and isoleucine biosynthesis; Lysine biosynthesis; Lysine degradation; Arginine and proline metabolism; Carbapenem biosynthesis; Histidine metabolism; Tyrosine metabolism; Phenylalanine metabolism; Benzoate degradation; Tryptophan metabolism; Phenylalanine, tyrosine and tryptophan biosynthesis; Novobiocin biosynthesis; beta-Alanine metabolism; Taurine and hypotaurine metabolism; Phosphonate and phosphinate metabolism; Selenocompound metabolism; Cyanoamino acid metabolism; D-Amino acid metabolism; Glutathione metabolism; Starch and sucrose metabolism; Other glycan degradation; Amino sugar and nucleotide sugar metabolism; Streptomycin biosynthesis; Polyketide sugar unit biosynthesis; Acarbose and validamycin biosynthesis; Lipopolysaccharide biosynthesis; O-Antigen nucleotide sugar biosynthesis; O-Antigen repeat unit biosynthesis; Exopolysaccharide biosynthesis; Peptidoglycan biosynthesis; Teichoic acid biosynthesis; Glycerolipid metabolism; Inositol phosphate metabolism; Glycerophospholipid metabolism; alpha-Linolenic acid metabolism; Sphingolipid metabolism; Pyruvate metabolism; Chloroalkane and chloroalkene degradation; Naphthalene degradation; Aminobenzoate degradation; Glyoxylate and dicarboxylate metabolism; Propanoate metabolism; Styrene degradation; Butanoate metabolism; C5-Branched dibasic acid metabolism; One carbon pool by folate; Methane metabolism; Carbon fixation by Calvin cycle; Other carbon fixation pathways; Thiamine metabolism; Riboflavin metabolism; Vitamin B6 metabolism; Nicotinate and nicotinamide metabolism; Pantothenate and CoA biosynthesis; Biotin metabolism; Lipoic acid metabolism; Folate biosynthesis; Porphyrin metabolism; Terpenoid backbone biosynthesis; Pinene, camphor and geraniol degradation; Nitrogen metabolism; Sulfur metabolism; Caprolactam degradation; Biosynthesis of various other secondary metabolites; Biosynthesis of various plant secondary metabolites; Biosynthesis of unsaturated fatty acids
